Staphylococcus_aureus (RamanLab/Metabolic-Modelling-of-the-ISS-Microbiome): genome-scale metabolic model of Staphylococcus aureus
File Staphylococcus aureus.xml in the GitHub repository RamanLab/Metabolic-Modelling-of-the-ISS-Microbiome.

The model has 1049 reactions, 983 metabolites and 621 genes. Metabolites by compartment: cytosol 885, extracellular space 98.
The model file names no subsystems; reactions are grouped by the subsystem or pathway that their identifiers have in BiGG, VMH, KEGG or MetaCyc, so a group may be only a fragment of its pathway.

Subsystems (reactions, genes):
- Reactions with no subsystem: 193, 145
- Exchange and demand reactions: 100, 0
- Glycerophospholipid metabolism: 73, 11
- Purine metabolism: 53, 44
- Pyrimidine metabolism: 47, 32
- Transport: 43, 37
- Transport, Inner Membrane: 31, 39
- Glycine, serine and threonine metabolism: 26, 30
- Glycolysis / Gluconeogenesis: 22, 25
- Fatty acid biosynthesis: 21, 10
- Transport, extracellular: 20, 15
- Porphyrin and chlorophyll metabolism: 19, 7
- Phenylalanine, tyrosine and tryptophan biosynthesis: 18, 16
- Arginine and proline metabolism: 17, 20
- Folate biosynthesis: 15, 11
- Amino sugar and nucleotide sugar metabolism: 14, 16
- Valine, leucine and isoleucine degradation: 13, 6
- Ubiquinone and other terpenoid-quinone biosynthesis: 13, 10
- Pentose phosphate pathway: 13, 12
- Histidine metabolism: 12, 13
- Cysteine and methionine metabolism: 11, 9
- Pantothenate and CoA biosynthesis: 11, 9
- Oxidative Phosphorylation: 10, 15
- Citrate cycle (TCA cycle): 10, 8
- Terpenoid backbone biosynthesis: 10, 8
- Lysine biosynthesis: 9, 6
- Nicotinate and nicotinamide metabolism: 9, 8
- Alanine, aspartate and glutamate metabolism: 9, 12
- Riboflavin metabolism: 8, 5
- One carbon pool by folate: 8, 5
- Peptidoglycan biosynthesis: 7, 4
- Pyruvate metabolism: 7, 9
- Fatty acid elongation: 7, 2
- Thiamine metabolism: 6, 5
- Inorganic Ion Transport and Metabolism: 6, 15
- Glyoxylate and dicarboxylate metabolism: 6, 7
- Galactose metabolism: 6, 9
- Alternate Carbon Metabolism: 6, 8
- Valine, leucine and isoleucine biosynthesis: 5, 5
- Transport, Outer Membrane Porin: 5, 5
- Cofactor and Prosthetic Group Biosynthesis: 4, 3
- Citric Acid Cycle: 4, 6
- Methane metabolism: 4, 5
- Lysine degradation: 3, 2
- Pentose and glucuronate interconversions: 3, 5
- Phenylalanine metabolism: 3, 4
- Vitamin B6 metabolism: 3, 2
- Fructose and mannose metabolism: 3, 4
- Fatty Acid Degradation: 3, 3
- D-Alanine metabolism: 3, 2
- Butanoate metabolism: 3, 3
- Propanoate metabolism: 3, 3
- Glutathione metabolism: 3, 6
- Biotin metabolism: 3, 3
- Glycerolipid metabolism: 3, 5
- beta-Alanine metabolism: 3, 4
- D-Glutamine and D-glutamate metabolism: 3, 1
- Starch and sucrose metabolism: 2, 2
- Amino Acid Metabolism: 2, 3
- glycerol-3-phosphate to cytochrome bo oxidase electron transfer: 2, 1
- Cysteine Metabolism: 2, 1
- Nitrogen metabolism: 2, 2
- Taurine and hypotaurine metabolism: 2, 2
- Inositol phosphate metabolism: 2, 1
- Carbon fixation in photosynthetic organisms: 2, 3
- Aminobenzoate degradation: 2, 2
- superpathway of chorismate metabolism: 2, 1
- Streptomycin biosynthesis: 2, 2
- Fatty acid activation: 2, 2
- adenosylcobalamin biosynthesis II (aerobic): 2, 1
- aerobic respiration I (cytochrome c): 2, 5
- long-chain fatty acid activation: 2, 2
- Biosynthesis of siderophore group nonribosomal peptides: 1, 1
- S-adenosyl-L-methionine cycle I: 1, 1
- (aminomethyl)phosphonate degradation: 1, 1
- Methionine Metabolism: 1, 1
- poly(ribitol phosphate) wall teichoic acid biosynthesis I (B. subtilis): 1, 1
- Cyanoamino acid metabolism: 1, 1
- glycerol degradation I: 1, 1
- Teichoic acid biosynthesis: 1, 2
- Peptidoglycan Metabolism: 1, 1
- Synthesis and degradation of ketone bodies: 1, 1
- Purine and Pyrimidine Biosynthesis: 1, 1
- Lipoic acid metabolism: 1, 2
- superoxide radicals degradation: 1, 2
- TCA cycle VII (acetate-producers): 1, 2
- rubber biosynthesis: 1, 1
- Lipids: 1, 1
- glycerol degradation V: 1, 3
- heterolactic fermentation: 1, 1
- ATP biosynthesis: 1, 6
- superpathway of methylglyoxal degradation: 1, 1
- Transport, Peroxisomal: 1, 1
- Transport, Mitochondrial: 1, 1
- ophiobolin F biosynthesis: 1, 2
- pyruvate fermentation to hexanol (engineered): 1, 1
- Redox Metabolism: 1, 3
- Transport, Vacuolar: 1, 1
- pyruvate to cytochrome bo oxidase electron transfer: 1, 1
- Methionine and cysteine metabolism: 1, 1
- TCA cycle: 1, 3
- Carbon fixation pathways in prokaryotes: 1, 3
- superpathway of cytosolic glycolysis (plants), pyruvate dehydrogenase and TCA cycle: 1, 2
- Styrene degradation: 1, 1
- Nucleotide Metabolism: 1, 1
- Other Amino Acid Metabolism: 1, 1
- Cofactor and Prosthetic Group Metabolism: 1, 3
- Tryptophan metabolism: 1, 1
- Sulfur metabolism: 1, 1
- sedoheptulose bisphosphate bypass: 1, 1
- pyruvate fermentation to ethanol II: 1, 1
- pentose phosphate pathway (oxidative branch) I: 1, 1
- Transport, periplasmatic: 1, 1
- Transport, Nuclear: 1, 0
- Benzoate degradation: 1, 0
- choline-O-sulfate degradation: 1, 0
- enterobacterial common antigen biosynthesis: 1, 0
- superpathway of branched chain amino acid biosynthesis: 1, 0

Biomass reaction GramPositiveBiomass auto biomass: Protein biosynthesis + 0.00793966 Ca2+ + 0.00180606 Anteisoheptadecanoyllipoteichoic acid (n=24), linked, glucose substituted + 0.00793966 5-Methyltetrahydrofolate + 41.2914 ATP + 0.00793966 TPP + 0.267561 L-Alanine + 0.148326 L-Aspartate + 0.00180606 Stearoyllipoteichoic acid (n=24), linked, N-acetyl-D-glucosamine + 0.00793966 Sulfate + 0.307716 L-Valine + 0.00180606 glycerol teichoic acid (n=45), linked, glucose substituted + 0.34746 L-Leucine + 0.0819482 L-Histidine + 0.00180606 Anteisoheptadecanoyllipoteichoic acid (n=24), linked, N-acetyl-D-glucosamine + 0.261005 L-Glutamine + 0.00180606 Stearoyllipoteichoic acid (n=24), linked, unsubstituted + 0.00858713 Dianteisoheptadecanoylphosphatidylglycerol + DNA replication + RNA transcription + 0.00793966 fe3 + 0.00793966 Heme + 0.00793966 S-Adenosyl-L-methionine + 0.00180606 Isoheptadecanoyllipoteichoic acid (n=24), linked, D-alanine substituted + 0.0544956 L-Tryptophan + 0.193398 L-Arginine + 0.0180352 dATP + 0.00180606 glycerol teichoic acid (n=45), linked, unsubstituted + 0.00793966 NADP + 0.00793966 Zn2+ + 0.323695 L-Lysine + 0.11104 L-Tyrosine + 0.00793966 GSH + 0.00793966 K+ + 0.00793966 Siroheme + 0.00858713 phosphatidylethanolamine dioctadecanoyl + 0.00793966 10-Formyltetrahydrofolate + 0.00793966 Riboflavin + 0.00793966 NAD + 0.00793966 Co2+ + 0.00180606 Isoheptadecanoyllipoteichoic acid (n=24), linked, N-acetyl-D-glucosamine + 0.261005 L-Glutamate + 0.00793966 CoA + 0.00180606 tcam + 0.00180606 Bactoprenyl diphosphate + 0.00793966 FAD + 0.00858713 Phosphatidylglycerol dioctadecanoyl + 0.186842 L-Threonine + 0.00858713 Isoheptadecanoylcardiolipin (B. subtilis) + 0.00793966 Ubiquinone-8 + 0.0282247 UTP + 0.00793966 Fe2+ + 0.00180606 Stearoyllipoteichoic acid (n=24), linked, glucose substituted + 0.00793966 Calomide + 0.00858713 Dianteisoheptadecanoylphosphatidylethanolamine + 0.00793966 Cl- + 0.00858713 Diisoheptadecanoylphosphatidylglycerol + 0.161028 L-Proline + 0.00180606 Stearoyllipoteichoic acid (n=24), linked, D-alanine substituted + 0.00793966 Putrescine + 0.00858713 Anteisoheptadecanoylcardiolipin (B. subtilis) + 0.00180606 glycerol teichoic acid (n=45), linked, D-ala substituted + 0.216753 L-Serine + 0.00793966 Tetrahydrofolate + 0.409331 Glycine + 0.00793966 Pyridoxal phosphate + 0.148326 L-Asparagine + 0.00793966 Spermidine + 0.00180606 Anteisoheptadecanoyllipoteichoic acid (n=24), linked, D-alanine substituted + 0.056954 L-Cysteine + 0.00180606 Peptidoglycan polymer (n subunits) + 0.00858713 Diisoheptadecanoylphosphatidylethanolamine + 0.113498 L-Methionine + 0.00180606 Anteisoheptadecanoyllipoteichoic acid (n=24), linked, unsubstituted + 0.00793966 ACP + 0.00180606 Isoheptadecanoyllipoteichoic acid (n=24), linked, glucose substituted + 0.00793966 Menaquinone 8 + 0.176189 L-Phenylalanine + 0.00793966 Cu2+ + 0.00793966 Mg + 0.0424026 GTP + 0.0261242 CTP + 0.00858713 Stearoylcardiolipin (B. subtilis) + 41.257 H+ + 0.0180352 TTP + 0.00180606 Isoheptadecanoyllipoteichoic acid (n=24), linked, unsubstituted + 0.00884291 dCTP + 0.00793966 2-Demethylmenaquinone 8 + 0.00793966 Mn2+ + 0.270429 L-Isoleucine + 0.00884291 dGTP => 41.2491 Phosphate + 0.00793966 Cobinamide + Biomass + 0.00722423 Peptidoglycan polymer (n-1 subunits) + 0.184903 PPi + 41.257 ADP + 45.354 H2O + 0.00793966 Dimethylbenzimidazole + 0.00793966 apo-ACP